Cytochrome metabolism in Homo sapiens
Subsystem of GeneralModelUpdatedV2 (HelikarLab/COMO), a genome-scale metabolic model of Homo sapiens. It holds 15 reactions and 16 genes.

1. 4-Nitrophenol Sulfotransferase (4NPHSULT), EC 2.8.2.1
   3'-Phosphoadenylyl Sulfate + 4-Nitrophenolate → H+ + Adenosine 3,5-Bismonophosphate + 4-Nitrophenyl Sulfate  (cytosol)
   Genes: SULT1A2 or SULT1A1 or SULT1A3
   Evidence: PMID 11535246, 15293241
   Note: RS/TV (6/14/05)

2. Fatty Acid Omega-Hydroxylase (FAH1), EC 6.2.1.3
   Oxygen + H+ + NADPH + Dodecanoic Acid → H2O + NADP+ + Omega Hydroxy Dodecanoate (N-C12:0)  (cytosol)
   Genes: CYP4A11
   Evidence: PMID 11996015, 7679927, 8274222
   Note: fatty acid hydroxylation NJ

3. Fatty Acid Omega-Hydroxylase (FAH2), EC 6.2.1.2
   Oxygen + H+ + NADPH + Tetradecanoic Acid → H2O + NADP+ + Omega Hydroxy Tetradecanoate (N-C14:0)  (cytosol)
   Genes: CYP4A11
   Evidence: PMID 11996015, 7679927, 8274222
   Note: fatty acid omega hydroxylation NJ

4. Fatty Acid Omega-Hydroxylase (FAH3), EC 1.14.13.
   Oxygen + NADPH + Hexadecanoate (N-C16:0) → H2O + NADP+ + Omega Hydroxy Hexadecanoate (N-C16:0)  (cytosol)
   Genes: CYP4A11
   Evidence: PMID 11996015, 7679927, 8274222
   Note: fatty acid omega hydroxylation NJ

5. Cytochrome P450 2A6 (P4502A6), EC 1.14.14.1
   Oxygen + H+ + NADPH + Coumarin → H2O + NADP+ + Umbelliferone  (cytosol)
   Genes: CYP2A13 or CYP2A6
   Evidence: PMID 15579107, 9827545
   Note: coumarin: 7 hydroxylation assumed to take place on outer membrane - xenobiotic metabolism NJ

6. Cytochrome P450 2C18 (P4502C18), EC 1.14.14.1
   0.5 Oxygen + H+ + NADPH + Antipyrine → NADP+ + Demethylated Antipyrine + Methanol  (cytosol)
   Genes: CYP2C18
   Evidence: PMID 15579107, 8110777
   Note: antipyrine N-demethylation assumed to take place on outer membrane stoichiometry inferred (methanol production vs methane production?) NJ

7. Cytochrome P450 2C19 (P4502C19), EC 1.14.14.1
   Oxygen + H+ + NADPH + Omeprazole → H2O + NADP+ + 5-Hydroxy Omeprazole  (cytosol)
   Genes: CYP2C19
   Evidence: PMID 15579107, 3442670
   Note: omeprazole 5 methyl hydroxylation assumed to take place on outer membrane - since a xenobiotic NJ

8. Cytochrome P450 2C8 (P4502C8), EC 1.14.14.1
   Oxygen + H+ + NADPH + Paclitaxel → H2O + NADP+ + 6 Alpha Hydroxy Taxol/ 6 Alpha Hydroxy Paclitaxel  (cytosol)
   Genes: CYP2C8
   Evidence: PMID 15579107
   Note: paclitaxol 6 alpha hydroxylation assumed to take place on outer membrane - xenobiotic metabolism NJ

9. Cytochrome P450 2C9 (P4502C9), EC 1.14.14.1
   Oxygen + H+ + NADPH + Tolbutamide → H2O + NADP+ + 4-Hydroxy Tolbutamide  (cytosol)
   Genes: CYP2C9
   Evidence: PMID 15579107, 2827463, 3032244
   Note: tolbutamide 4 methyl hydroxylation assumed to take place on outer membrane - xenobiotic metabolism NJ

10. Cytochrome P450 2D6 (P4502D6), EC 1.14.13.15
   Oxygen + H+ + NADPH + Debrisoquine → H2O + NADP+ + 4-Hydroxy Debrisoquine  (cytosol)
   Genes: CYP2D6
   Evidence: PMID 15579107
   Note: debrisoquine 4-hydroxylation assumed to take place on outer membrane NJ

11. Cytochrome P450 2E1 (P4502E1), EC 1.14.13.15
   Oxygen + H+ + NADPH + 4-Nitrophenolate → H2O + 2-Hydroxy-4-Nitrophenolate + NADP+  (cytosol)
   Genes: CYP2E1
   Evidence: PMID 15579107, 3233219
   Note: _4 nitrophenol 2-hydroxylation assumed to take place on outer membrane (xenobiotic metabolism) NJ

12. Cytochrome P450 2F1 (P4502F1), EC 1.14.13.15
   Oxygen + H+ + NADPH + Naphthalene → H2O + NADP+ + Naphthalene Epoxide  (cytosol)
   Genes: CYP2F1
   Evidence: PMID 15579107, 1974816
   Note: naphthalene epoxidation assumed to take place on outer membrane NJ

13. Cytochrome P450 3A4 (P4503A4), EC 1.14.13.15
   Oxygen + H+ + NADPH + Nifedipine → H2O + NADP+ + Hydroxy Nifedipine  (cytosol)
   Genes: CYP3A4
   Evidence: PMID 11726664, 15579107, 3460094
   Note: N-oxidation of nifedipine assumed to take place on outer membrane NJ

14. Cytochrome P450 3A5 (P4503A5), EC 1.14.14.1
   Oxygen + H+ + NADPH + Aflatoxin B1 → H2O + NADP+ + Aflatoxin B1 Exo-8,9-Epoxide  (cytosol)
   Genes: CYP3A5
   Evidence: PMID 15579107
   Note: _8,9 epoxidation of aflatoxin assumed to take place on outer membrane NJ

15. Cytochrome P450 4F12/4F2 (P4504F123r), EC 1.14.14.1
   Oxygen + H+ + NADPH + Ebastine → H2O + NADP+ + Hydroxylated Ebastine  (endoplasmic reticulum)
   Genes: CYP4F12
   Evidence: PMID 15579107
   Note: omega hydroxylation of ebastine NJ